One subsystem of AGORA2 Lactobacillus delbrueckii ZN7a 9, a genome-scale metabolic model of Lactobacillus delbrueckii ZN7a 9, version 2.01: 98 reactions and 4 genes.
Reactions are grouped by the subsystem they have in other AGORA2 strains.

- 2-methylpropionyl-ACP,isobutyryl-ACP + H+ + Malonyl-[acyl-carrier protein] → 4-methyl-3-oxo-pentanoyl-ACP + acyl carrier protein + CO2 in the cytoplasm. 2-methylpropionyl-ACPmalonyl-[acyl-carrier-protein] C-acyltransferase (decarboxylating) (EC 2.3.1.41), encoded by B506_RS01490 and B506_RS01470.
- 4-methyl-3-oxo-pentanoyl-ACP + H+ + NADPH ⇌ 4-methyl-3-hydroxy-pentanoyl-ACP + NADP+ in the cytoplasm. 4-methyl-3-oxo-pentanoyl-ACPNADP+ oxidoreductase (EC 1.1.1.100), encoded by B506_RS01475.
- 3-methylbutanoyl-ACP,isovaleryl-ACP + H+ + Malonyl-[acyl-carrier protein] → 5-methyl-3-oxo-hexanoyl-ACP + acyl carrier protein + CO2 in the cytoplasm. 3-methylbutanoyl-ACPmalonyl-[acyl-carrier-protein] C-acyltransferase (decarboxylating) (EC 2.3.1.41), encoded by B506_RS01490 and B506_RS01470.
- 5-methyl-3-oxo-hexanoyl-ACP + H+ + NADPH ⇌ 5-methyl-3-hydroxy-hexanoyl-ACP + NADP+ in the cytoplasm. 5-methyl-3-oxo-hexanoyl-ACPNADP+ oxidoreductase (EC 1.1.1.100), encoded by B506_RS01475.
- 5-methyl-3-hydroxy-hexanoyl-ACP → 5-methyl-trans-hex-2-enoyl-ACP + H2O in the cytoplasm. 5-methyl-3-hydroxy-hexanoyl-ACP hydro-lyase (EC 4.2.1.59), no gene assigned.
- 5-methyl-trans-hex-2-enoyl-ACP + H+ + NADH → 5-methyl-hexanoyl-ACP + NAD+ in the cytoplasm. 5-methyl-trans-hex-2-enoyl-ACPNAD+ oxidoreductase (A-specific) (EC 1.3.1.9), encoded by B506_RS01440.
- 5-methyl-hexanoyl-ACP + H+ + Malonyl-[acyl-carrier protein] → 7-methyl-3-oxo-octanoyl-ACP + acyl carrier protein + CO2 in the cytoplasm. 5-methyl-hexanoyl-ACPmalonyl-[acyl-carrier-protein] C-acyltransferase (decarboxylating) (EC 2.3.1.41), encoded by B506_RS01490 and B506_RS01470.
- 7-methyl-3-oxo-octanoyl-ACP + H+ + NADPH ⇌ 7-methyl-3-hydroxy-octanoyl-ACP + NADP+ in the cytoplasm. 7-methyl-3-oxo-octanoyl-ACPNADP+ oxidoreductase (EC 1.1.1.100), encoded by B506_RS01475.
- 7-methyl-3-hydroxy-octanoyl-ACP → 7-methyl-trans-oct-2-enoyl-ACP + H2O in the cytoplasm. 7-methyl-3-hydroxy-octanoyl-ACP hydro-lyase (EC 4.2.1.59), no gene assigned.
- 7-methyl-trans-oct-2-enoyl-ACP + H+ + NADH → 7-methyl-octanoyl-ACP + NAD+ in the cytoplasm. 7-methyl-trans-oct-2-enoyl-ACPNAD+ oxidoreductase (A-specific) (EC 1.3.1.9), encoded by B506_RS01440.
- 7-methyl-octanoyl-ACP + H+ + Malonyl-[acyl-carrier protein] → 9-methyl-3-oxo-decanoyl-ACP + acyl carrier protein + CO2 in the cytoplasm. 7-methyl-octanoyl-ACPmalonyl-[acyl-carrier-protein] C-acyltransferase (decarboxylating) (EC 2.3.1.41), encoded by B506_RS01490 and B506_RS01470.
- 9-methyl-3-oxo-decanoyl-ACP + H+ + NADPH ⇌ 9-methyl-3-hydroxy-decanoyl-ACP + NADP+ in the cytoplasm. 9-methyl-3-oxo-decanoyl-ACPNADP+ oxidoreductase (EC 1.1.1.100), encoded by B506_RS01475.
- 9-methyl-3-hydroxy-decanoyl-ACP → 9-methyl-trans-dec-2-enoyl-ACP + H2O in the cytoplasm. 9-methyl-3-hydroxy-decanoyl-ACP hydro-lyase (EC 4.2.1.59), no gene assigned.
- 9-methyl-trans-dec-2-enoyl-ACP + H+ + NADH → 9-methyl-decanoyl-ACP + NAD+ in the cytoplasm. 9-methyl-trans-dec-2-enoyl-ACPNAD+ oxidoreductase (A-specific) (EC 1.3.1.9), encoded by B506_RS01440.
- 9-methyl-decanoyl-ACP + H+ + Malonyl-[acyl-carrier protein] → 11-methyl-3-oxo-dodecanoyl-ACP + acyl carrier protein + CO2 in the cytoplasm. 9-methyl-decanoyl-ACPmalonyl-[acyl-carrier-protein] C-acyltransferase (decarboxylating) (EC 2.3.1.41), encoded by B506_RS01470 and B506_RS01490.
- 11-methyl-3-oxo-dodecanoyl-ACP + H+ + NADPH ⇌ 11-methyl-3-hydroxy-dodecanoyl-ACP + NADP+ in the cytoplasm. 11-methyl-3-oxo-dodecanoyl-ACPNADP+ oxidoreductase (EC 1.1.1.100), encoded by B506_RS01475.
- 11-methyl-3-hydroxy-dodecanoyl-ACP → 11-methyl-trans-dodec-2-enoyl-ACP + H2O in the cytoplasm. 11-methyl-3-hydroxy-dodecanoyl-ACP hydro-lyase (EC 4.2.1.59), no gene assigned.
- 11-methyl-trans-dodec-2-enoyl-ACP + H+ + NADH → 11-methyl-dodecanoyl-ACP + NAD+ in the cytoplasm. 11-methyl-trans-dodec-2-enoyl-ACPNAD+ oxidoreductase (A-specific) (EC 1.3.1.9), encoded by B506_RS01440.
- 11-methyl-dodecanoyl-ACP + H+ + Malonyl-[acyl-carrier protein] → 13-methyl-3-oxo-tetra-decanoyl-ACP + acyl carrier protein + CO2 in the cytoplasm. 11-methyl-dodecanoyl-ACPmalonyl-[acyl-carrier-protein] C-acyltransferase (decarboxylating) (EC 2.3.1.41), encoded by B506_RS01490 and B506_RS01470.
- 13-methyl-3-oxo-tetra-decanoyl-ACP + H+ + NADPH ⇌ 13-methyl-3-hydroxy-tetra-decanoyl-ACP + NADP+ in the cytoplasm. 13-methyl-3-oxo-tetra-decanoyl-ACPNADP+ oxidoreductase (EC 1.1.1.100), encoded by B506_RS01475.
- 13-methyl-3-hydroxy-tetra-decanoyl-ACP → 13-methyl-trans-tetra-dec-2-enoyl-ACP + H2O in the cytoplasm. 13-methyl-3-hydroxy-tetra-decanoyl-ACP hydro-lyase (EC 4.2.1.59), no gene assigned.
- 13-methyl-trans-tetra-dec-2-enoyl-ACP + H+ + NADH → 13-methyl-tetra-decanoyl-ACP + NAD+ in the cytoplasm. 13-methyl-trans-tetra-dec-2-enoyl-ACPNAD+ oxidoreductase (A-specific) (EC 1.3.1.9), encoded by B506_RS01440.
- 13-methyl-tetra-decanoyl-ACP + H+ + Malonyl-[acyl-carrier protein] → 15-methyl-3-oxo-hexa-decanoyl-ACP + acyl carrier protein + CO2 in the cytoplasm. 13-methyl-tetra-decanoyl-ACPmalonyl-[acyl-carrier-protein] C-acyltransferase (decarboxylating) (EC 2.3.1.41), encoded by B506_RS01490 and B506_RS01470.
- 15-methyl-3-oxo-hexa-decanoyl-ACP + H+ + NADPH ⇌ 15-methyl-3-hydroxy-hexa-decanoyl-ACP + NADP+ in the cytoplasm. 15-methyl-3-oxo-hexa-decanoyl-ACPNADP+ oxidoreductase (EC 1.1.1.100), encoded by B506_RS01475.
- 15-methyl-3-hydroxy-hexa-decanoyl-ACP → 15-methyl-trans-hexa-dec-2-enoyl-ACP + H2O in the cytoplasm. 15-methyl-3-hydroxy-hexa-decanoyl-ACP hydro-lyase (EC 4.2.1.59), no gene assigned.
- 15-methyl-trans-hexa-dec-2-enoyl-ACP + H+ + NADH → 15-methyl-hexa-decanoyl-ACP + NAD+ in the cytoplasm. 15-methyl-trans-hexa-dec-2-enoyl-ACPNAD+ oxidoreductase (A-specific) (EC 1.3.1.9), encoded by B506_RS01440.
- 2-methylbutanoyl-ACP,2-methylbutyryl-ACP + H+ + Malonyl-[acyl-carrier protein] → 4-methyl-3-oxo-hexanoyl-ACP + acyl carrier protein + CO2 in the cytoplasm. 4-methyl-3-oxo-hexanoyl-ACPmalonyl-[acyl-carrier-protein] C-acyltransferase (decarboxylating) (EC 2.3.1.41), encoded by B506_RS01470 and B506_RS01490.
- 4-methyl-3-oxo-hexanoyl-ACP + H+ + NADPH ⇌ 4-methyl-3-hydroxy-hexanoyl-ACP + NADP+ in the cytoplasm. 4-methyl-3-oxo-hexanoyl-ACPNADP+ oxidoreductase (EC 1.1.1.100), encoded by B506_RS01475.
- 4-methyl-3-hydroxy-hexanoyl-ACP → 4-methyl-trans-hex-2-enoyl-ACP + H2O in the cytoplasm. 4-methyl-3-hydroxy-hexanoyl-ACP hydro-lyase (EC 4.2.1.59), no gene assigned.
- 4-methyl-trans-hex-2-enoyl-ACP + H+ + NADH → 4-methyl-hexanoyl-ACP + NAD+ in the cytoplasm. 4-methyl-trans-hex-2-enoyl-ACPNAD+ oxidoreductase (A-specific) (EC 1.3.1.9), encoded by B506_RS01440.
- 4-methyl-hexanoyl-ACP + H+ + Malonyl-[acyl-carrier protein] → 6-methyl-3-oxo-octanoyl-ACP + acyl carrier protein + CO2 in the cytoplasm. 4-methyl-hexanoyl-ACPmalonyl-[acyl-carrier-protein] C-acyltransferase (decarboxylating) (EC 2.3.1.41), encoded by B506_RS01470 and B506_RS01490.
- 6-methyl-3-oxo-octanoyl-ACP + H+ + NADPH ⇌ 6-methyl-3-hydroxy-octanoyl-ACP + NADP+ in the cytoplasm. 6-methyl-3-oxo-octanoyl-ACPNADP+ oxidoreductase (EC 1.1.1.100), encoded by B506_RS01475.
- 6-methyl-3-hydroxy-octanoyl-ACP → 6-methyl-trans-oct-2-enoyl-ACP + H2O in the cytoplasm. 6-methyl-3-hydroxy-octanoyl-ACP hydro-lyase (EC 4.2.1.59), no gene assigned.
- 6-methyl-trans-oct-2-enoyl-ACP + H+ + NADH → 6-methyl-octanoyl-ACP + NAD+ in the cytoplasm. 6-methyl-trans-oct-2-enoyl-ACPNAD+ oxidoreductase (A-specific) (EC 1.3.1.9), encoded by B506_RS01440.
- 6-methyl-octanoyl-ACP + H+ + Malonyl-[acyl-carrier protein] → 8-methyl-3-oxo-decanoyl-ACP + acyl carrier protein + CO2 in the cytoplasm. 6-methyl-octanoyl-ACPmalonyl-[acyl-carrier-protein] C-acyltransferase (decarboxylating) (EC 2.3.1.41), encoded by B506_RS01470 and B506_RS01490.
- 8-methyl-3-oxo-decanoyl-ACP + H+ + NADPH ⇌ 8-methyl-3-hydroxy-decanoyl-ACP + NADP+ in the cytoplasm. 8-methyl-3-oxo-decanoyl-ACPNADP+ oxidoreductase (EC 1.1.1.100), encoded by B506_RS01475.
- 8-methyl-3-hydroxy-decanoyl-ACP → 8-methyl-trans-dec-2-enoyl-ACP + H2O in the cytoplasm. 8-methyl-3-hydroxy-decanoyl-ACP hydro-lyase (EC 4.2.1.59), no gene assigned.
- 8-methyl-trans-dec-2-enoyl-ACP + H+ + NADH → 8-methyl-decanoyl-ACP + NAD+ in the cytoplasm. 8-methyl-trans-dec-2-enoyl-ACPNAD+ oxidoreductase (A-specific) (EC 1.3.1.9), encoded by B506_RS01440.
- 8-methyl-decanoyl-ACP + H+ + Malonyl-[acyl-carrier protein] → 10-methyl-3-oxo-dodecanoyl-ACP + acyl carrier protein + CO2 in the cytoplasm. 8-methyl-decanoyl-ACPmalonyl-[acyl-carrier-protein] C-acyltransferase (decarboxylating) (EC 2.3.1.41), encoded by B506_RS01470 and B506_RS01490.
- 10-methyl-3-oxo-dodecanoyl-ACP + H+ + NADPH ⇌ 10-methyl-3-hydroxy-dodecanoyl-ACP + NADP+ in the cytoplasm. 10-methyl-3-oxo-dodecanoyl-ACPNADP+ oxidoreductase (EC 1.1.1.100), encoded by B506_RS01475.
- 10-methyl-3-hydroxy-dodecanoyl-ACP → 10-methyl-trans-dodec-2-enoyl-ACP + H2O in the cytoplasm. 10-methyl-3-hydroxy-dodecanoyl-ACP hydro-lyase (EC 4.2.1.59), no gene assigned.
- 10-methyl-trans-dodec-2-enoyl-ACP + H+ + NADH → 10-methyl-dodecanoyl-ACP + NAD+ in the cytoplasm. 10-methyl-trans-dodec-2-enoyl-ACPNAD+ oxidoreductase (A-specific) (EC 1.3.1.9), encoded by B506_RS01440.
- 10-methyl-dodecanoyl-ACP + H+ + Malonyl-[acyl-carrier protein] → 12-methyl-3-oxo-tetra-decanoyl-ACP + acyl carrier protein + CO2 in the cytoplasm. 10-methyl-dodecanoyl-ACPmalonyl-[acyl-carrier-protein] C-acyltransferase (decarboxylating) (EC 2.3.1.41), encoded by B506_RS01470 and B506_RS01490.
- 12-methyl-3-oxo-tetra-decanoyl-ACP + H+ + NADPH ⇌ 12-methyl-3-hydroxy-tetra-decanoyl-ACP + NADP+ in the cytoplasm. 12-methyl-3-oxo-tetra-decanoyl-ACPNADP+ oxidoreductase (EC 1.1.1.100), encoded by B506_RS01475.
- 12-methyl-3-hydroxy-tetra-decanoyl-ACP → 12-methyl-trans-tetra-dec-2-enoyl-ACP + H2O in the cytoplasm. 12-methyl-3-hydroxy-tetra-decanoyl-ACP hydro-lyase (EC 4.2.1.59), no gene assigned.
- 12-methyl-trans-tetra-dec-2-enoyl-ACP + H+ + NADH → 12-methyl-tetra-decanoyl-ACP + NAD+ in the cytoplasm. 12-methyl-trans-tetra-dec-2-enoyl-ACPNAD+ oxidoreductase (A-specific) (EC 1.3.1.9), encoded by B506_RS01440.
- 12-methyl-tetra-decanoyl-ACP + H+ + Malonyl-[acyl-carrier protein] → 14-methyl-3-oxo-hexa-decanoyl-ACP + acyl carrier protein + CO2 in the cytoplasm. 12-methyl-tetra-decanoyl-ACPmalonyl-[acyl-carrier-protein] C-acyltransferase (decarboxylating) (EC 2.3.1.41), encoded by B506_RS01490 and B506_RS01470.
- 14-methyl-3-oxo-hexa-decanoyl-ACP + H+ + NADPH ⇌ 14-methyl-3-hydroxy-hexa-decanoyl-ACP + NADP+ in the cytoplasm. 14-methyl-3-oxo-hexa-decanoyl-ACPNADP+ oxidoreductase (EC 1.1.1.100), encoded by B506_RS01475.
- 14-methyl-3-hydroxy-hexa-decanoyl-ACP → 14-methyl-trans-hexa-dec-2-enoyl-ACP + H2O in the cytoplasm. 14-methyl-3-hydroxy-hexa-decanoyl-ACP hydro-lyase (EC 4.2.1.59), no gene assigned.
- 14-methyl-trans-hexa-dec-2-enoyl-ACP + H+ + NADH → 14-methyl-hexa-decanoyl-ACP + NAD+ in the cytoplasm. 14-methyl-trans-hexa-dec-2-enoyl-ACPNAD+ oxidoreductase (A-specific) (EC 1.3.1.9), encoded by B506_RS01440.
- 10-methyl-trans-undec-2-enoyl-ACP + H+ + NADH → 10-methyl-undecanoyl-ACP + NAD+ in the cytoplasm. 10-methyl-trans-undec-2-enoyl-ACPNAD+ oxidoreductase (A-specific) (EC 1.3.1.9), encoded by B506_RS01440.
- 10-methyl-undecanoyl-ACP + H+ + Malonyl-[acyl-carrier protein] → 12-methyl-3-oxo-tridecanoyl-ACP + acyl carrier protein + CO2 in the cytoplasm. 10-methyl-undecanoyl-ACPmalonyl-[acyl-carrier-protein] C-acyltransferase (decarboxylating) (EC 2.3.1.41), encoded by B506_RS01490 and B506_RS01470.
- 12-methyl-3-oxo-tridecanoyl-ACP + H+ + NADPH ⇌ 12-methyl-3-hydroxy-tridecanoyl-ACP + NADP+ in the cytoplasm. 12-methyl-3-oxo-tridecanoyl-ACPNADP+ oxidoreductase (EC 1.1.1.100), encoded by B506_RS01475.
- 12-methyl-trans-tridec-2-enoyl-ACP + H+ + NADH → 12-methyl-tridecanoyl-ACP + NAD+ in the cytoplasm. 12-methyl-trans-tridec-2-enoyl-ACPNAD+ oxidoreductase (A-specific) (EC 1.3.1.9), encoded by B506_RS01440.
- 12-methyl-tridecanoyl-ACP + H+ + Malonyl-[acyl-carrier protein] → 14-methyl-3-oxo-pentadecanoyl-ACP + acyl carrier protein + CO2 in the cytoplasm. 12-methyl-tridecanoyl-ACPmalonyl-[acyl-carrier-protein] C-acyltransferase (decarboxylating) (EC 2.3.1.41), encoded by B506_RS01490 and B506_RS01470.
- 14-methyl-3-oxo-pentadecanoyl-ACP + H+ + NADPH ⇌ 14-methyl-3-hydroxy-pentadecanoyl-ACP + NADP+ in the cytoplasm. 14-methyl-3-oxo-pentadecanoyl-ACPNADP+ oxidoreductase (EC 1.1.1.100), encoded by B506_RS01475.
- 14-methyl-trans-pentadec-2-enoyl-ACP + H+ + NADH → 14-methyl-pentadecanoyl-ACP + NAD+ in the cytoplasm. 14-methyl-trans-pentadec-2-enoyl-ACPNAD+ oxidoreductase (A-specific) (EC 1.3.1.9), encoded by B506_RS01440.
- 4-methyl-trans-pent-2-enoyl-ACP + H+ + NADH → 4-methyl-pentanoyl-ACP + NAD+ in the cytoplasm. 4-methyl-trans-pent-2-enoyl-ACPNAD+ oxidoreductase (A-specific) (EC 1.3.1.9), encoded by B506_RS01440.
- 4-methyl-pentanoyl-ACP + H+ + Malonyl-[acyl-carrier protein] → 6-methyl-3-oxo-heptanoyl-ACP + acyl carrier protein + CO2 in the cytoplasm. 4-methyl-pentanoyl-ACPmalonyl-[acyl-carrier-protein] C-acyltransferase (decarboxylating) (EC 2.3.1.41), encoded by B506_RS01470 and B506_RS01490.
- 6-methyl-3-oxo-heptanoyl-ACP + H+ + NADPH ⇌ 6-methyl-3-hydroxy-heptanoyl-ACP + NADP+ in the cytoplasm. 6-methyl-3-oxo-heptanoyl-ACPNADP+ oxidoreductase (EC 1.1.1.100), encoded by B506_RS01475.
- 6-methyl-trans-hept-2-enoyl-ACP + H+ + NADH → 6-methyl-heptanoyl-ACP + NAD+ in the cytoplasm. 6-methyl-trans-hept-2-enoyl-ACPNAD+ oxidoreductase (A-specific) (EC 1.3.1.9), encoded by B506_RS01440.
- 6-methyl-heptanoyl-ACP + H+ + Malonyl-[acyl-carrier protein] → 8-methyl-3-oxo-nonanoyl-ACP + acyl carrier protein + CO2 in the cytoplasm. 6-methyl-heptanoyl-ACPmalonyl-[acyl-carrier-protein] C-acyltransferase (decarboxylating) (EC 2.3.1.41), encoded by B506_RS01490 and B506_RS01470.
- 8-methyl-3-oxo-nonanoyl-ACP + H+ + NADPH ⇌ 8-methyl-3-hydroxy-nonanoyl-ACP + NADP+ in the cytoplasm. 8-methyl-3-oxo-nonanoyl-ACPNADP+ oxidoreductase (EC 1.1.1.100), encoded by B506_RS01475.
- 8-methyl-trans-non-2-enoyl-ACP + H+ + NADH → 8-methyl-nonanoyl-ACP + NAD+ in the cytoplasm. 8-methyl-trans-non-2-enoyl-ACPNAD+ oxidoreductase (A-specific) (EC 1.3.1.9), encoded by B506_RS01440.
- 8-methyl-nonanoyl-ACP + H+ + Malonyl-[acyl-carrier protein] → 10-methyl-3-oxo-undecanoyl-ACP + acyl carrier protein + CO2 in the cytoplasm. 8-methyl-nonanoyl-ACPmalonyl-[acyl-carrier-protein] C-acyltransferase (decarboxylating) (EC 2.3.1.41), encoded by B506_RS01470 and B506_RS01490.
- 10-methyl-3-oxo-undecanoyl-ACP + H+ + NADPH ⇌ 10-methyl-3-hydroxy-undecanoyl-ACP + NADP+ in the cytoplasm. 10-methyl-3-oxo-undecanoyl-ACPNADP+ oxidoreductase (EC 1.1.1.100), encoded by B506_RS01475.
- Acetyl-ACP + H+ + Malonyl-[acyl-carrier protein] → acyl carrier protein + Acetoacetyl-ACP + CO2 in the cytoplasm. beta-ketoacyl-ACP synthase (EC 2.3.1.41), encoded by B506_RS01490 and B506_RS01470.
- Acetoacetyl-ACP + H+ + NADPH ⇌ (3R)-3-Hydroxyacyl-[acyl-carrier protein] + NADP+ in the cytoplasm. 3-oxoacyl-[acyl-carrier-protein] reductase (n-C4:0) (EC 1.1.1.100), encoded by B506_RS01475.
- (3R)-3-Hydroxyacyl-[acyl-carrier protein] → But-2-enoyl-[acyl-carrier protein] + H2O in the cytoplasm. 3-hydroxyacyl-[acyl-carrier-protein] dehydratase (n-C4:0) (EC 4.2.1.59), no gene assigned.
- But-2-enoyl-[acyl-carrier protein] + H+ + NADH → Butyryl-ACP (n-C4:0ACP) + NAD+ in the cytoplasm. enoyl-[acyl-carrier-protein] reductase (NADH) (n-C4:0) (EC 1.3.1.9), encoded by B506_RS01440.
- Butyryl-ACP (n-C4:0ACP) + H+ + Malonyl-[acyl-carrier protein] → 3-Oxohexanoyl-[acyl-carrier protein] + acyl carrier protein + CO2 in the cytoplasm. 3-oxoacyl-[acyl-carrier-protein] synthase (n-C6:0) (EC 2.3.1.41), encoded by B506_RS01490 and B506_RS01470.
- 3-Oxohexanoyl-[acyl-carrier protein] + H+ + NADPH ⇌ (R)-3-Hydroxyhexanoyl-[acyl-carrier protein] + NADP+ in the cytoplasm. 3-oxoacyl-[acyl-carrier-protein] reductase (n-C6:0) (EC 1.1.1.100), encoded by B506_RS01475.
- (R)-3-Hydroxyhexanoyl-[acyl-carrier protein] → H2O + trans-Hex-2-enoyl-[acyl-carrier protein] in the cytoplasm. 3-hydroxyacyl-[acyl-carrier-protein] dehydratase (n-C6:0) (EC 4.2.1.59), no gene assigned.
- H+ + NADH + trans-Hex-2-enoyl-[acyl-carrier protein] → Hexanoyl-ACP (n-C6:0ACP) + NAD+ in the cytoplasm. enoyl-[acyl-carrier-protein] reductase (NADH) (n-C6:0) (EC 1.3.1.9), encoded by B506_RS01440.
- H+ + Hexanoyl-ACP (n-C6:0ACP) + Malonyl-[acyl-carrier protein] → 3-Oxooctanoyl-[acyl-carrier protein] + acyl carrier protein + CO2 in the cytoplasm. 3-oxoacyl-[acyl-carrier-protein] synthase (n-C8:0) (EC 2.3.1.41), encoded by B506_RS01470 and B506_RS01490.
- 3-Oxooctanoyl-[acyl-carrier protein] + H+ + NADPH ⇌ (R)-3-Hydroxyoctanoyl-[acyl-carrier protein] + NADP+ in the cytoplasm. 3-oxoacyl-[acyl-carrier-protein] reductase (n-C8:0) (EC 1.1.1.100), encoded by B506_RS01475.
- (R)-3-Hydroxyoctanoyl-[acyl-carrier protein] → H2O + trans-Oct-2-enoyl-[acyl-carrier protein] in the cytoplasm. 3-hydroxyacyl-[acyl-carrier-protein] dehydratase (n-C8:0) (EC 4.2.1.59), no gene assigned.
- H+ + NADH + trans-Oct-2-enoyl-[acyl-carrier protein] → NAD+ + Octanoyl-ACP (n-C8:0ACP) in the cytoplasm. enoyl-[acyl-carrier-protein] reductase (NADH) (n-C8:0) (EC 1.3.1.9), encoded by B506_RS01440.
- H+ + Malonyl-[acyl-carrier protein] + Octanoyl-ACP (n-C8:0ACP) → 3-Oxodecanoyl-[acyl-carrier protein] + acyl carrier protein + CO2 in the cytoplasm. 3-oxoacyl-[acyl-carrier-protein] synthase (n-C10:0) (EC 2.3.1.41), encoded by B506_RS01470 and B506_RS01490.
- 3-Oxodecanoyl-[acyl-carrier protein] + H+ + NADPH ⇌ (R)-3-Hydroxydecanoyl-[acyl-carrier protein] + NADP+ in the cytoplasm. 3-oxoacyl-[acyl-carrier-protein] reductase (n-C10:0) (EC 1.1.1.100), encoded by B506_RS01475.
- (R)-3-Hydroxydecanoyl-[acyl-carrier protein] → H2O + trans-Dec-2-enoyl-[acyl-carrier protein] in the cytoplasm. 3-hydroxyacyl-[acyl-carrier-protein] dehydratase (n-C10:0) (EC 4.2.1.59), no gene assigned.
- H+ + NADH + trans-Dec-2-enoyl-[acyl-carrier protein] → Decanoyl-ACP (n-C10:0ACP) + NAD+ in the cytoplasm. enoyl-[acyl-carrier-protein] reductase (NADH) (n-C10:0) (EC 1.3.1.9), encoded by B506_RS01440.
- Decanoyl-ACP (n-C10:0ACP) + H+ + Malonyl-[acyl-carrier protein] → 3-Oxododecanoyl-[acyl-carrier protein] + acyl carrier protein + CO2 in the cytoplasm. 3-oxoacyl-[acyl-carrier-protein] synthase (n-C12:0) (EC 2.3.1.41), encoded by B506_RS01490 and B506_RS01470.
- 3-Oxododecanoyl-[acyl-carrier protein] + H+ + NADPH ⇌ (R)-3-Hydroxydodecanoyl-[acyl-carrier protein] + NADP+ in the cytoplasm. 3-oxoacyl-[acyl-carrier-protein] reductase (n-C12:0) (EC 1.1.1.100), encoded by B506_RS01475.
- (R)-3-Hydroxydodecanoyl-[acyl-carrier protein] → H2O + trans-Dodec-2-enoyl-[acyl-carrier protein] in the cytoplasm. 3-hydroxyacyl-[acyl-carrier-protein] dehydratase (n-C12:0) (EC 4.2.1.59), no gene assigned.
- H+ + NADH + trans-Dodec-2-enoyl-[acyl-carrier protein] → Dodecanoyl-ACP (n-C12:0ACP) + NAD+ in the cytoplasm. enoyl-[acyl-carrier-protein] reductase (NADH) (n-C12:0) (EC 1.3.1.9), encoded by B506_RS01440.
- Dodecanoyl-ACP (n-C12:0ACP) + H+ + Malonyl-[acyl-carrier protein] → 3-Oxotetradecanoyl-[acyl-carrier protein] + acyl carrier protein + CO2 in the cytoplasm. 3-oxoacyl-[acyl-carrier-protein] synthase (n-C14:0) (EC 2.3.1.41), encoded by B506_RS01490 and B506_RS01470.
- 3-Oxotetradecanoyl-[acyl-carrier protein] + H+ + NADPH ⇌ (R)-3-Hydroxytetradecanoyl-[acyl-carrier protein] + NADP+ in the cytoplasm. 3-oxoacyl-[acyl-carrier-protein] reductase (n-C14:0) (EC 1.1.1.100), encoded by B506_RS01475.
- (R)-3-Hydroxytetradecanoyl-[acyl-carrier protein] → H2O + trans-Tetradec-2-enoyl-[acyl-carrier protein] in the cytoplasm. 3-hydroxyacyl-[acyl-carrier-protein] dehydratase (n-C14:0) (EC 4.2.1.59), no gene assigned.
- H+ + NADH + trans-Tetradec-2-enoyl-[acyl-carrier protein] → Myristoyl-ACP (n-C14:0ACP) + NAD+ in the cytoplasm. enoyl-[acyl-carrier-protein] reductase (NADH) (n-C14:0) (EC 1.3.1.9), encoded by B506_RS01440.
- H+ + Malonyl-[acyl-carrier protein] + Myristoyl-ACP (n-C14:0ACP) → 3-Oxohexadecanoyl-[acyl-carrier protein] + acyl carrier protein + CO2 in the cytoplasm. 3-oxoacyl-[acyl-carrier-protein] synthase (n-C16:0) (EC 2.3.1.41), encoded by B506_RS01490 and B506_RS01470.
- 3-Oxohexadecanoyl-[acyl-carrier protein] + H+ + NADPH ⇌ R-3-hydroxypalmitoyl-[acyl-carrier protein] + NADP+ in the cytoplasm. 3-oxoacyl-[acyl-carrier-protein] reductase (n-C16:0) (EC 1.1.1.100), encoded by B506_RS01475.
- R-3-hydroxypalmitoyl-[acyl-carrier protein] → H2O + trans-Hexadec-2-enoyl-[acyl-carrier protein] in the cytoplasm. 3-hydroxyacyl-[acyl-carrier-protein] dehydratase (n-C16:0) (EC 4.2.1.59), no gene assigned.
- H+ + NADH + trans-Hexadec-2-enoyl-[acyl-carrier protein] → NAD+ + Palmitoyl-ACP (n-C16:0ACP) in the cytoplasm. enoyl-[acyl-carrier-protein] reductase (NADH) (n-C16:0) (EC 1.3.1.9), encoded by B506_RS01440.
- H+ + Malonyl-[acyl-carrier protein] + Palmitoyl-ACP (n-C16:0ACP) → 3-Oxooctadecanoyl-[acyl-carrier protein] + acyl carrier protein + CO2 in the cytoplasm. 3-oxoacyl-[acyl-carrier-protein] synthase (n-C18:0) (EC 2.3.1.41), encoded by B506_RS01490 and B506_RS01470.
- 3-Oxooctadecanoyl-[acyl-carrier protein] + H+ + NADPH ⇌ (R)-3-Hydroxyoctadecanoyl-[acyl-carrier protein] + NADP+ in the cytoplasm. 3-oxoacyl-[acyl-carrier-protein] reductase (n-C18:0) (EC 1.1.1.100), encoded by B506_RS01475.
- (R)-3-Hydroxyoctadecanoyl-[acyl-carrier protein] → H2O + trans-octadec-2-enoyl-[acyl-carrier protein] in the cytoplasm. 3-hydroxyacyl-[acyl-carrier-protein] dehydratase (n-C18:0) (EC 4.2.1.59), no gene assigned.
- H+ + NADH + trans-octadec-2-enoyl-[acyl-carrier protein] → NAD+ + Octadecanoyl-ACP (n-C18:0ACP) in the cytoplasm. enoyl-[acyl-carrier-protein] reductase (NADH) (n-C18:0) (EC 1.3.1.9), encoded by B506_RS01440.

Subsystem: Fatty acid synthesis